Lysine degradation in an organism or community that the file does not name
Subsystem of 644 (emmaatlls/git_repository_emma), a genome-scale metabolic model of an organism or community that the file does not name. It holds 3 reactions and 2 genes.
The model file names no subsystems; reactions are grouped by the subsystem or pathway that their identifiers have in BiGG, VMH, KEGG or MetaCyc, so a group may be only a fragment of its pathway.

1. ALDH_1
   H2O + (S)-Methylmalonate semialdehyde + NAD+ <=> 2 H+ + Methylmalonate + NADH  (cytosol)

2. GCDH
   Glutaryl-CoA mitochondria <=> Crotonoyl-CoA + CO2 + H+  (cytosol)
   Genes: JMCDPC_01681

3. OGDE1
   2 Oxoadipate + Lipoamide + H+ => S-Glutaryldihydrolipoamide + CO2  (cytosol)
   Genes: JMCDPC_03223